One subsystem of Lactobacillus parakefiri DSM 10551 (Tjmoutinho/Lactobacillus), a genome-scale metabolic model of Lentilactobacillus parakefiri DSM 10551: 6 reactions and 8 genes.
The model file names no subsystems; reactions are grouped by the subsystem or pathway that their identifiers have in BiGG, VMH, KEGG or MetaCyc, so a group may be only a fragment of its pathway.

1. (2S,3S)-3-hydroxy-2-methylbutanoyl-CoA:NAD+ oxidoreductase, EC 1.1.1.178, 1.1.1.35
   NAD + 2-methyl-3-hydroxy-butyryl-CoA <-> NADH + H+ + 2-Methylacetoacetyl-CoA  (cytosol)
   Genes: (1423787_._3_._peg_._1516 or 1423787_._3_._peg_._4462) or (1423787_._3_._peg_._1516 or 1423787_._3_._peg_._4462)

2. acetyl-CoA:propanoyl-CoA 2-C-acetyltransferase, EC 2.3.1.16, 2.3.1.9
   Acetyl-CoA + Propionyl-CoA <-> CoA + 2-Methylacetoacetyl-CoA  (cytosol)
   Genes: 1423787_._3_._peg_._327 or 1423787_._3_._peg_._3877

3. L-Isoleucine:2-oxoglutarate aminotransferase, EC 2.6.1.42
   2-Oxoglutarate + L-Isoleucine <-> L-Glutamate + 3MOP  (cytosol)
   Genes: 1423787_._3_._peg_._4114 or 1423787_._3_._peg_._4115 or 1423787_._3_._peg_._4990 or 1423787_._3_._peg_._4991

4. L-Valine:2-oxoglutarate aminotransferase, EC 2.6.1.42, 2.6.1.6
   2-Oxoglutarate + L-Valine <-> L-Glutamate + 3-Methyl-2-oxobutanoate  (cytosol)
   Genes: 1423787_._3_._peg_._4114 or 1423787_._3_._peg_._4115 or 1423787_._3_._peg_._4990 or 1423787_._3_._peg_._4991

5. L-Leucine:2-oxoglutarate aminotransferase, EC 2.6.1.42, 2.6.1.6, 2.6.1.67
   2-Oxoglutarate + L-Leucine <-> L-Glutamate + 4MOP  (cytosol)
   Genes: 1423787_._3_._peg_._4114 or 1423787_._3_._peg_._4115 or 1423787_._3_._peg_._4990 or 1423787_._3_._peg_._4991

6. (2S,3S)-3-Hydroxy-2-methylbutanoyl-CoA hydro-liase, EC 4.2.1.17
   2-methyl-3-hydroxy-butyryl-CoA -> H2O + Tiglyl-CoA  (cytosol)

Genes: 1423787_._3_._peg_._1516, 1423787_._3_._peg_._4462, 1423787_._3_._peg_._4114, 1423787_._3_._peg_._4115, 1423787_._3_._peg_._4990, 1423787_._3_._peg_._4991, 1423787_._3_._peg_._327, 1423787_._3_._peg_._3877

Subsystem: Valine, leucine and isoleucine degradation